glycolysis IV (plant cytosol) in an organism or community that the file does not name
Subsystem of ec042 (PaulineGHG/aucomana), a genome-scale metabolic model of an organism or community that the file does not name. It holds 8 reactions and 17 genes.

reaction | equation | compartment | EC | gene rule | PMID
enolase | 2-phospho-D-glycerate ⇌ H2O + phosphoenolpyruvate | cytosol | - | (EC042_1728) or (EC042_2978) | -
pyruvate kinase I | phosphoenolpyruvate + ADP + H+ → pyruvate + ATP | cytosol | - | (EC042_1843) or (EC042_2021) | -
phosphoglycerate mutase 2 | 2-phospho-D-glycerate ⇌ 3-phospho-D-glycerate | cytosol | - | (EC042_0775) or (EC042_3922) or (EC042_4892) | -
phosphoglycerate kinase | 3-phospho-D-glycerate + ATP ⇌ 3-phospho-D-glyceroyl phosphate + ADP | cytosol | - | EC042_3135 | -
glyceraldehyde-3-phosphate dehydrogenase C | D-glyceraldehyde 3-phosphate + phosphate + NAD+ ⇌ H+ + 3-phospho-D-glyceroyl phosphate + NADH | cytosol | - | (EC042_1547) or (EC042_1945) | -
6-phosphofructokinase isozyme 1 | ATP + β-D-fructofuranose 6-phosphate → H+ + ADP + β-D-fructose 1,6-bisphosphate | cytosol | - | (EC042_4290) or (EC042_1888) | -
fructose-bisphosphate aldolase class 2 | β-D-fructose 1,6-bisphosphate ⇌ D-glyceraldehyde 3-phosphate + glycerone phosphate | cytosol | - | (EC042_3134) or (EC042_2329) or (EC042_3768) or (EC042_1939) | -
triosephosphate isomerase | D-glyceraldehyde 3-phosphate ⇌ glycerone phosphate | cytosol | - | EC042_4293 | -

Genes: EC042_1728, EC042_2978, EC042_0775, EC042_3922, EC042_4892, EC042_4290, EC042_1888, EC042_3134, EC042_2329, EC042_3768, EC042_1939, EC042_1547, EC042_1945, EC042_1843, EC042_2021, EC042_3135, EC042_4293